Histidine metabolism in Helicobacter apodemus MIT 03 7007
Subsystem of EMBL GEMs Helicobacter apodemus MIT 03 7007, a genome-scale metabolic model of Helicobacter apodemus MIT 03 7007. It holds 9 reactions and 9 genes.
The model file names no subsystems; reactions are grouped by the subsystem or pathway that their identifiers have in BiGG, VMH, KEGG or MetaCyc, so a group may be only a fragment of its pathway.

- H2O + L-Histidinol phosphate -> L-Histidinol + Phosphate in the cytosol. Histidinol-phosphatase (EC 3.1.3.15), encoded by WP_034554567.1.
- H2O + L-Histidinol + 2 NAD+ -> 3 H+ + L-Histidine + 2 NADH in the cytosol. Histidinol dehydrogenase (EC 1.1.1.23), encoded by WP_084590153.1.
- ATP + Alpha-D-Ribose 5-phosphate <-> AMP + H+ + 5-Phospho-alpha-D-ribose 1-diphosphate in the cytosol. Phosphoribosylpyrophosphate synthetase (EC 2.7.6.1), encoded by WP_034553778.1.
- ATP + 5-Phospho-alpha-D-ribose 1-diphosphate -> Diphosphate + 1-(5-Phosphoribosyl)-ATP in the cytosol. ATP phosphoribosyltransferase (EC 2.4.2.17), encoded by WP_034554282.1.
- H2O + 1-(5-Phosphoribosyl)-ATP -> H+ + Diphosphate + 1-(5-Phosphoribosyl)-AMP in the cytosol. Phosphoribosyl-ATP pyrophosphatase (EC 3.6.1.31), encoded by WP_034553084.1.
- H2O + 1-(5-Phosphoribosyl)-AMP -> 1-(5-Phosphoribosyl)-5-[(5-phosphoribosylamino)methylideneamino]imidazole-4-carboxamide in the cytosol. Phosphoribosyl-AMP cyclohydrolase (EC 3.5.4.19), encoded by WP_034553084.1.
- 1-(5-Phosphoribosyl)-5-[(5-phosphoribosylamino)methylideneamino]imidazole-4-carboxamide <-> 5-[(5-phospho-1-deoxyribulos-1-ylamino)methylideneamino]-1-(5-phosphoribosyl)imidazole-4-carboxamide in the cytosol. 1-(5-phosphoribosyl)-5-[(5-phosphoribosylamino)methylideneamino)imidazole-4-carboxamide isomerase (EC 5.3.1.16), encoded by WP_034553432.1.
- L-Glutamine + 5-[(5-phospho-1-deoxyribulos-1-ylamino)methylideneamino]-1-(5-phosphoribosyl)imidazole-4-carboxamide -> 5-Amino-1-(5-Phospho-D-ribosyl)imidazole-4-carboxamide + D-erythro-1-(Imidazol-4-yl)glycerol 3-phosphate + L-Glutamate + H+ in the cytosol. Imidazole-glycerol-3-phosphate synthase (EC 4.1.3.-), encoded by WP_034553438.1 or (WP_034553438.1 and WP_034553460.1).
- D-erythro-1-(Imidazol-4-yl)glycerol 3-phosphate -> H2O + 3-(Imidazol-4-yl)-2-oxopropyl phosphate in the cytosol. Imidazoleglycerol-phosphate dehydratase (EC 4.2.1.19), encoded by WP_034553348.1.